Tyrosine metabolism in Helicobacter pylori HP260AFi
Subsystem of AGORA2 Helicobacter pylori HP260AFi, a genome-scale metabolic model of Helicobacter pylori HP260AFi, version 2.01. It holds 6 reactions and 7 genes.
Reactions are grouped by the subsystem they have in other AGORA2 strains.

1. 3, 4-Dihydroxyphenylethyleneglycol:NAD+ Oxidoreductase, EC 1.1.1.1
   3,4-Dihydroxymandelaldehyde + H+ + NADH ⇌ 3,4-Dihydroxyphenylethyleneglycol + NAD+  (cytoplasm)
   Genes: HMPREF1448_RS09690 or HMPREF1448_RS09965
   Rhea 31150; KEGG R04880; MetaNetX MNXR94833

2. Arogenate dehydrogenase (NAD+), EC 1.3.1.43
   L-Arogenate + NAD+ ⇌ CO2 + NADH + L-tyrosine  (cytoplasm)
   Genes: 1159076.3.619_24.peg
   MetaNetX MNXR7251

3. Tyrosine Transaminase, EC 2.6.1.1, 2.6.1.5, 2.6.1.57, 2.6.1.9
   2-Oxoglutarate + L-tyrosine ⇌ 3-(4-hydroxyphenyl)pyruvate + L-glutamate  (cytoplasm)
   Genes: 1159076.3.1113_21.peg
   KEGG R00734; MetaNetX MNXR105000

4. prephenate dehydrogenase, EC 1.3.1.12
   NAD+ + Prephenate → 3-(4-hydroxyphenyl)pyruvate + CO2 + NADH  (cytoplasm)
   Genes: 1159076.3.619_24.peg
   MetaNetX MNXR4402

5. PrephenateNADP+ oxidoreductase(decarboxylating), EC 1.3.1.13
   NADP+ + Prephenate → 3-(4-hydroxyphenyl)pyruvate + CO2 + NADPH  (cytoplasm)
   Genes: HMPREF1448_RS10050 or WP_001951990.1
   MetaNetX MNXR4403

6. ATP:[protein]-L-tyrosine O-phosphotransferase (receptor-type)
   ATP + H+ + Protein tyrosine ⇌ Protein Tyrosine Phosphate + ADP  (cytoplasm)
   Genes: WP_001168595.1

Genes: HMPREF1448_RS09690, HMPREF1448_RS09965, 1159076.3.619_24.peg, HMPREF1448_RS10050, WP_001951990.1, WP_001168595.1, 1159076.3.1113_21.peg